Cysteine and methionine metabolism in Ligilactobacillus salivarius
Subsystem of Lactobacillus salivarius strain gul2 (Tjmoutinho/Lactobacillus), a genome-scale metabolic model of Ligilactobacillus salivarius. It holds 12 reactions and 12 genes.
The model file names no subsystems; reactions are grouped by the subsystem or pathway that their identifiers have in BiGG, VMH, KEGG or MetaCyc, so a group may be only a fragment of its pathway.

1. Methylthioadenosine methylthioribohydrolase (rxn01021_c), EC 3.2.2.16, 3.2.2.9
   H2O + 5-Methylthioadenosine ⇌ Adenine + 5-Methylthio-D-ribose  (cytosol)
   Genes: 1624__SBML_DOT8SBML_DOT__peg_._359 and 1624__SBML_DOT8SBML_DOT__peg_._359

2. S-Adenosyl-L-homocysteine homocysteinylribohydrolase (rxn00143_c), EC 3.2.2.9
   H2O + S-Adenosyl-homocysteine ⇌ Adenine + S-Ribosylhomocysteine  (cytosol)
   Genes: 1624__SBML_DOT8SBML_DOT__peg_._359 and 1624__SBML_DOT8SBML_DOT__peg_._359

3. O-acetyl-L-homoserine acetate-lyase (L-homocysteine forming) (rxn06078_c)
   H2S2O3 + O-Acetyl-L-homoserine + trdrd → Acetate + H+ + Sulfite + Homocysteine + trdox  (cytosol)
   Genes: 1624__SBML_DOT8SBML_DOT__peg_._1186

4. S-Adenosyl-L-methionine:L-homocysteine S-methyltransferase (rxn00452_c), EC 2.1.1.10
   S-Adenosyl-L-methionine + Homocysteine ⇌ S-Adenosyl-homocysteine + L-Methionine + H+  (cytosol)
   Genes: 1624__SBML_DOT8SBML_DOT__peg_._1152

5. ATP:L-methionine S-adenosyltransferase (rxn00126_c), EC 2.5.1.6
   H2O + ATP + L-Methionine → Phosphate + PPi + S-Adenosyl-L-methionine + H+  (cytosol)
   Genes: 1624__SBML_DOT8SBML_DOT__peg_._1

6. 2-keto-4-methylthiobutyrate transamination (rxn05108_c), EC 2.6.1.5, 2.6.1.57
   L-Glutamate + 4-methylthio 2-oxobutyrate ⇌ 2-Oxoglutarate + L-Methionine  (cytosol)
   Genes: 1624__SBML_DOT8SBML_DOT__peg_._1526

7. 3-Mercaptolactate:NAD+ oxidoreductase (rxn02228_c), EC 1.1.1.27
   NAD + 3-Mercaptolactate ⇌ NADH + H+ + Mercaptopyruvate  (cytosol)
   Genes: 1624__SBML_DOT8SBML_DOT__peg_._1076 or 1624__SBML_DOT8SBML_DOT__peg_._212 or 1624__SBML_DOT8SBML_DOT__peg_._848

8. Succinyl-CoA:L-homoserine O-succinyltransferase (rxn01304_c), EC 2.3.1.46
   Succinyl-CoA + L-Homoserine → CoA + O-Succinyl-L-homoserine  (cytosol)
   Genes: 1624__SBML_DOT8SBML_DOT__peg_._1179 or 1624__SBML_DOT8SBML_DOT__peg_._1187

9. O4-succinyl-L-homoserine:hydrogen sulfide S-(3-amino-3-carboxypropyl)transferase (rxn05957_c), EC 2.5.1.-, 2.5.1.48
   H2S + O-Succinyl-L-homoserine → Succinate + Homocysteine  (cytosol)
   Genes: 1624__SBML_DOT8SBML_DOT__peg_._1186

10. O3-acetyl-L-serine:hydrogen-sulfide 2-amino-2-carboxyethyltransferase (rxn00649_c), EC 2.5.1.47, 2.5.1.65
   H2S + O-Acetyl-L-serine → Acetate + L-Cysteine  (cytosol)
   Genes: 1624__SBML_DOT8SBML_DOT__peg_._1180

11. L-Cysteine hydrogen-sulfide-lyase (deaminating; pyruvate-forming) (rxn00566_c), EC 4.1.99.1, 4.4.1.1, 4.4.1.28
   H2O + L-Cysteine → NH3 + Pyruvate + H+ + H2S  (cytosol)
   Genes: 1624__SBML_DOT8SBML_DOT__peg_._1266

12. O-acetyl-L-homoserine:hydrogen sulfide S-(3-amino-3-carboxypropyl)transferase (rxn00952_c), EC 2.5.1.49, 4.2.99.10
   H2S + O-Acetyl-L-homoserine → Acetate + Homocysteine  (cytosol)
   Genes: 1624__SBML_DOT8SBML_DOT__peg_._1186

Genes: 1624__SBML_DOT8SBML_DOT__peg_._359, 1624__SBML_DOT8SBML_DOT__peg_._1152, 1624__SBML_DOT8SBML_DOT__peg_._1180, 1624__SBML_DOT8SBML_DOT__peg_._1186, 1624__SBML_DOT8SBML_DOT__peg_._1266, 1624__SBML_DOT8SBML_DOT__peg_._1, 1624__SBML_DOT8SBML_DOT__peg_._1076, 1624__SBML_DOT8SBML_DOT__peg_._212, 1624__SBML_DOT8SBML_DOT__peg_._848, 1624__SBML_DOT8SBML_DOT__peg_._1526, 1624__SBML_DOT8SBML_DOT__peg_._1179, 1624__SBML_DOT8SBML_DOT__peg_._1187